One subsystem of model_Tgondii (BioSystemsUM/merlinv4_paper), a genome-scale metabolic model of Toxoplasma gondii ME49: 80 reactions and 37 genes.

reaction | equation | compartment | EC | gene rule | PMID
ATP + Acetyl-CoA + HCO3- <=> ADP + Orthophosphate + Malonyl-CoA | ATP + HCO3- + Acetyl-CoA <=> ADP + Malonyl-CoA + Orthophosphate | inside | 6.4.1.2 | ACC2 [TGME49_218560] or ACC1 [TGME49_221320] | -
Malonyl-CoA + Acyl-carrier protein <=> CoA + Malonyl-[acyl-carrier protein] | Acyl-carrier protein + Malonyl-CoA <=> Malonyl-[acyl-carrier protein] + CoA | inside | 2.3.1.86, 2.3.1.85, 2.3.1.39 | TGME49_225990 | -
Acetyl-[acyl-carrier protein] + Malonyl-[acyl-carrier protein] <=> Acetoacetyl-[acp] + CO2 + Acyl-carrier protein | Acetyl-[acyl-carrier protein] + Malonyl-[acyl-carrier protein] <=> Acyl-carrier protein + Acetoacetyl-[acp] + CO2 | inside | 2.3.1.179, 2.3.1.86, 2.3.1.85, 2.3.1.41 | TGME49_293590 | -
Hexadecanoyl-[acp] + CoA <=> Palmitoyl-CoA + Acyl-carrier protein | Hexadecanoyl-[acp] + CoA <=> Acyl-carrier protein + Palmitoyl-CoA | inside | 2.3.1.86 | TGME49_234460 | -
Palmitoyl-CoA + H2O <=> CoA + Hexadecanoic acid | H2O + Palmitoyl-CoA <=> Hexadecanoic acid + CoA | inside | 3.1.2.22, 3.1.2.2 | TGME49_223510 or TGME49_262490 | -
ATP + Hexadecanoic acid + CoA <=> AMP + Palmitoyl-CoA + Diphosphate | ATP + Hexadecanoic acid + CoA <=> Diphosphate + AMP + Palmitoyl-CoA | inside | 6.2.1.3 | TGME49_247760 or TGME49_243800 or TGME49_297220 or TGME49_310080 or TGME49_310150 | -
Palmitoyl-CoA + FAD <=> trans-Hexadec-2-enoyl-CoA + FADH2 | FAD + Palmitoyl-CoA <=> trans-Hexadec-2-enoyl-CoA + FADH2 | inside | 1.3.8.7, 1.3.8.8, 1.3.8.9, 1.3.3.6 | TGME49_315480 or TGME49_247500 | -
(S)-3-Hydroxyhexadecanoyl-CoA <=> trans-Hexadec-2-enoyl-CoA + H2O | (S)-3-Hydroxyhexadecanoyl-CoA <=> H2O + trans-Hexadec-2-enoyl-CoA | inside | 4.2.1.74, 4.2.1.17 | TGME49_242390 or TGME49_317705 | -
Palmitoyl-CoA + NADP+ <=> trans-Hexadec-2-enoyl-CoA + NADPH + H+ | NADP+ + Palmitoyl-CoA <=> H+ + trans-Hexadec-2-enoyl-CoA + NADPH | inside | 1.3.1.38, 1.3.1.8 | TGME49_289240 | -
Malonyl-CoA + Palmitoyl-CoA <=> 3-Oxostearoyl-CoA + CoA + CO2 | Malonyl-CoA + Palmitoyl-CoA <=> CO2 + 3-Oxostearoyl-CoA + CoA | inside | 2.3.1.199 | TGME49_242380 or TGME49_205350 or TGME49_300160 or TGME49_253880 | -
Butyryl-[acp] + Malonyl-[acyl-carrier protein] <=> 3-Oxohexanoyl-[acp] + CO2 + Acyl-carrier protein | Butyryl-[acp] + Malonyl-[acyl-carrier protein] <=> Acyl-carrier protein + 3-Oxohexanoyl-[acp] + CO2 | inside | 2.3.1.179, 2.3.1.86, 2.3.1.85, 2.3.1.41 | TGME49_293590 | -
Hexadecanoyl-[acp] + Malonyl-[acyl-carrier protein] <=> 3-Oxostearoyl-[acp] + Acyl-carrier protein + CO2 | Hexadecanoyl-[acp] + Malonyl-[acyl-carrier protein] <=> Acyl-carrier protein + 3-Oxostearoyl-[acp] + CO2 | inside | 2.3.1.199, 2.3.1.179, 2.3.1.41 | TGME49_300160 or TGME49_205350 or TGME49_267730 or TGME49_253880 or TGME49_293590 or TGME49_242380 | -
Acetyl-CoA + Acyl-carrier protein <=> CoA + Acetyl-[acyl-carrier protein] | Acyl-carrier protein + Acetyl-CoA <=> Acetyl-[acyl-carrier protein] + CoA | inside | 2.3.1.86, 2.3.1.85, 2.3.1.38 | TGME49_234460 | -
Tetradecanoyl-[acp] + Malonyl-[acyl-carrier protein] <=> 3-Oxohexadecanoyl-[acp] + CO2 + Acyl-carrier protein | Tetradecanoyl-[acp] + Malonyl-[acyl-carrier protein] <=> 3-Oxohexadecanoyl-[acp] + Acyl-carrier protein + CO2 | inside | 2.3.1.179, 2.3.1.86, 2.3.1.85, 2.3.1.41 | TGME49_293590 | -
Dodecanoyl-[acyl-carrier protein] + Malonyl-[acyl-carrier protein] <=> 3-Oxotetradecanoyl-[acp] + CO2 + Acyl-carrier protein | Malonyl-[acyl-carrier protein] + Dodecanoyl-[acyl-carrier protein] <=> Acyl-carrier protein + 3-Oxotetradecanoyl-[acp] + CO2 | inside | 2.3.1.179, 2.3.1.86, 2.3.1.85, 2.3.1.41 | TGME49_293590 | -
Hexanoyl-[acp] + Malonyl-[acyl-carrier protein] <=> 3-Oxooctanoyl-[acp] + CO2 + Acyl-carrier protein | Hexanoyl-[acp] + Malonyl-[acyl-carrier protein] <=> 3-Oxooctanoyl-[acp] + Acyl-carrier protein + CO2 | inside | 2.3.1.179, 2.3.1.86, 2.3.1.85, 2.3.1.41 | TGME49_293590 | -
Decanoyl-[acp] + Malonyl-[acyl-carrier protein] <=> 3-Oxododecanoyl-[acp] + CO2 + Acyl-carrier protein | Decanoyl-[acp] + Malonyl-[acyl-carrier protein] <=> Acyl-carrier protein + 3-Oxododecanoyl-[acp] + CO2 | inside | 2.3.1.179, 2.3.1.86, 2.3.1.85, 2.3.1.41 | TGME49_293590 | -
Octanoyl-[acp] + Malonyl-[acyl-carrier protein] <=> 3-Oxodecanoyl-[acp] + CO2 + Acyl-carrier protein | Malonyl-[acyl-carrier protein] + Octanoyl-[acp] <=> Acyl-carrier protein + CO2 + 3-Oxodecanoyl-[acp] | inside | 2.3.1.179, 2.3.1.86, 2.3.1.85, 2.3.1.41 | TGME49_293590 | -
(3R)-3-Hydroxydecanoyl-[acyl-carrier protein] + NADP+ <=> 3-Oxodecanoyl-[acp] + NADPH | NADP+ + (3R)-3-Hydroxydecanoyl-[acyl-carrier protein] <=> NADPH + 3-Oxodecanoyl-[acp] | inside | 1.1.1.100, 2.3.1.86, 2.3.1.85 | TGME49_217740 | -
(R)-3-Hydroxydodecanoyl-[acp] + NADP+ <=> 3-Oxododecanoyl-[acp] + NADPH + H+ | NADP+ + (R)-3-Hydroxydodecanoyl-[acp] <=> 3-Oxododecanoyl-[acp] + H+ + NADPH | inside | 1.1.1.100, 2.3.1.86, 2.3.1.85 | TGME49_217740 | -
(3R)-3-Hydroxyoctanoyl-[acyl-carrier protein] + NADP+ <=> 3-Oxooctanoyl-[acp] + NADPH + H+ | NADP+ + (3R)-3-Hydroxyoctanoyl-[acyl-carrier protein] <=> 3-Oxooctanoyl-[acp] + H+ + NADPH | inside | 1.1.1.100, 2.3.1.86, 2.3.1.85 | TGME49_217740 | -
(3R)-3-Hydroxytetradecanoyl-[acyl-carrier protein] + NADP+ <=> 3-Oxotetradecanoyl-[acp] + NADPH + H+ | NADP+ + (3R)-3-Hydroxytetradecanoyl-[acyl-carrier protein] <=> H+ + NADPH + 3-Oxotetradecanoyl-[acp] | inside | 1.1.1.100, 2.3.1.86, 2.3.1.85 | TGME49_217740 | -
(3R)-3-Hydroxypalmitoyl-[acyl-carrier protein] + NADP+ <=> 3-Oxohexadecanoyl-[acp] + NADPH + H+ | NADP+ + (3R)-3-Hydroxypalmitoyl-[acyl-carrier protein] <=> 3-Oxohexadecanoyl-[acp] + H+ + NADPH | inside | 1.1.1.100, 2.3.1.86, 2.3.1.85 | TGME49_217740 | -
3-Oxostearoyl-[acp] + NADPH + H+ <=> (R)-3-Hydroxyoctadecanoyl-[acp] + NADP+ | H+ + NADPH + 3-Oxostearoyl-[acp] <=> (R)-3-Hydroxyoctadecanoyl-[acp] + NADP+ | inside | 1.1.1.100 | TGME49_217740 or TGME49_313050 or TGME49_269400 or TGME49_326200 or TGME49_269120 | -
(R)-3-Hydroxyhexanoyl-[acp] + NADP+ <=> 3-Oxohexanoyl-[acp] + NADPH + H+ | (R)-3-Hydroxyhexanoyl-[acp] + NADP+ <=> H+ + NADPH + 3-Oxohexanoyl-[acp] | inside | 1.1.1.100, 2.3.1.86, 2.3.1.85 | TGME49_217740 | -
(3R)-3-Hydroxybutanoyl-[acyl-carrier protein] + NADP+ <=> Acetoacetyl-[acp] + NADPH + H+ | NADP+ + (3R)-3-Hydroxybutanoyl-[acyl-carrier protein] <=> Acetoacetyl-[acp] + H+ + NADPH | inside | 1.1.1.100, 2.3.1.86, 2.3.1.85 | TGME49_217740 | -
Acetyl-CoA + Malonyl-[acyl-carrier protein] <=> Acetoacetyl-[acp] + CoA + CO2 | Malonyl-[acyl-carrier protein] + Acetyl-CoA <=> Acetoacetyl-[acp] + CO2 + CoA | inside | 2.3.1.180 | TGME49_231890 | -
(S)-Hydroxyhexanoyl-CoA <=> trans-Hex-2-enoyl-CoA + H2O | (S)-Hydroxyhexanoyl-CoA <=> H2O + trans-Hex-2-enoyl-CoA | inside | 4.2.1.74, 4.2.1.17 | TGME49_242390 or TGME49_317705 | -
trans-Hex-2-enoyl-CoA + NADPH + H+ <=> Hexanoyl-CoA + NADP+ | trans-Hex-2-enoyl-CoA + H+ + NADPH <=> Hexanoyl-CoA + NADP+ | inside | 1.3.1.38, 1.3.1.8 | TGME49_289240 | -
Hexanoyl-CoA + FAD <=> trans-Hex-2-enoyl-CoA + FADH2 | Hexanoyl-CoA + FAD <=> trans-Hex-2-enoyl-CoA + FADH2 | inside | 1.3.8.5, 1.3.8.1, 1.3.8.7, 1.3.8.8, 1.3.3.6 | TGME49_315480 or TGME49_266270 or TGME49_247500 or TGME49_205430 | -
Hexanoyl-CoA + Acetyl-CoA <=> CoA + 3-Oxooctanoyl-CoA | Hexanoyl-CoA + Acetyl-CoA <=> 3-Oxooctanoyl-CoA + CoA | inside | 2.3.1.16 | TGME49_273740 | -
Octanoyl-CoA + Acetyl-CoA <=> CoA + 3-Oxodecanoyl-CoA | Octanoyl-CoA + Acetyl-CoA <=> 3-Oxodecanoyl-CoA + CoA | inside | 2.3.1.16 | TGME49_273740 | -
(6Z,9Z,12Z,15Z,18Z,21Z)-Tetracosahexaenoyl-CoA + Oxygen <=> (2E,6Z,9Z,12Z,15Z,18Z,21Z)-Tetracosaheptaenoyl-CoA + Hydrogen peroxide | Oxygen + (6Z,9Z,12Z,15Z,18Z,21Z)-Tetracosahexaenoyl-CoA <=> Hydrogen peroxide + (2E,6Z,9Z,12Z,15Z,18Z,21Z)-Tetracosaheptaenoyl-CoA | inside | 1.3.3.6 | TGME49_315480 or TGME49_247500 | -
Lauroyl-CoA + Acetyl-CoA <=> CoA + 3-Oxotetradecanoyl-CoA | Lauroyl-CoA + Acetyl-CoA <=> 3-Oxotetradecanoyl-CoA + CoA | inside | 2.3.1.16 | TGME49_273740 | -
Butyryl-[acp] + NAD+ <=> But-2-enoyl-[acyl-carrier protein] + NADH + H+ | Butyryl-[acp] + NAD+ <=> H+ + But-2-enoyl-[acyl-carrier protein] + NADH | inside | 1.3.1.9 | ENR [TGME49_251930] | -
(3R)-3-Hydroxybutanoyl-[acyl-carrier protein] <=> But-2-enoyl-[acyl-carrier protein] + H2O | (3R)-3-Hydroxybutanoyl-[acyl-carrier protein] <=> H2O + But-2-enoyl-[acyl-carrier protein] | inside | 4.2.1.59, 2.3.1.86, 2.3.1.85 | TGME49_321570 | -
Butyryl-[acp] + NADP+ <=> But-2-enoyl-[acyl-carrier protein] + NADPH + H+ | Butyryl-[acp] + NADP+ <=> H+ + But-2-enoyl-[acyl-carrier protein] + NADPH | inside | 1.3.1.104, 1.3.1.10, 1.3.1.39, 2.3.1.86, 2.3.1.85 | TGME49_234460 | -
Tetradecanoyl-CoA + Acetyl-CoA <=> CoA + 3-Oxopalmitoyl-CoA | Tetradecanoyl-CoA + Acetyl-CoA <=> 3-Oxopalmitoyl-CoA + CoA | inside | 2.3.1.155, 2.3.1.16 | TGME49_273740 | -
Octanoyl-CoA + NADP+ <=> trans-Oct-2-enoyl-CoA + NADPH + H+ | Octanoyl-CoA + NADP+ <=> trans-Oct-2-enoyl-CoA + H+ + NADPH | inside | 1.3.1.38, 1.3.1.8 | TGME49_289240 | -
Octanoyl-CoA + FAD <=> trans-Oct-2-enoyl-CoA + FADH2 | Octanoyl-CoA + FAD <=> trans-Oct-2-enoyl-CoA + FADH2 | inside | 1.3.8.7, 1.3.8.8, 1.3.3.6 | TGME49_247500 or TGME49_315480 | -
(S)-3-Hydroxyoctanoyl-CoA <=> trans-Oct-2-enoyl-CoA + H2O | (S)-3-Hydroxyoctanoyl-CoA <=> trans-Oct-2-enoyl-CoA + H2O | inside | 4.2.1.74, 4.2.1.17 | TGME49_317705 or TGME49_242390 | -
Hexadecanoyl-[acp] + NADP+ <=> trans-Hexadec-2-enoyl-[acp] + NADPH + H+ | NADP+ + Hexadecanoyl-[acp] <=> H+ + trans-Hexadec-2-enoyl-[acp] + NADPH | inside | 1.3.1.104, 1.3.1.10, 1.3.1.39, 2.3.1.86, 2.3.1.85 | TGME49_234460 | -
Hexadecanoyl-[acp] + NAD+ <=> trans-Hexadec-2-enoyl-[acp] + NADH + H+ | NAD+ + Hexadecanoyl-[acp] <=> H+ + trans-Hexadec-2-enoyl-[acp] + NADH | inside | 1.3.1.9 | ENR [TGME49_251930] | -
(3R)-3-Hydroxypalmitoyl-[acyl-carrier protein] <=> trans-Hexadec-2-enoyl-[acp] + H2O | (3R)-3-Hydroxypalmitoyl-[acyl-carrier protein] <=> H2O + trans-Hexadec-2-enoyl-[acp] | inside | 4.2.1.59, 2.3.1.86, 2.3.1.85 | TGME49_321570 | -
(3R)-3-Hydroxydecanoyl-[acyl-carrier protein] <=> trans-Dec-2-enoyl-[acp] + H2O | (3R)-3-Hydroxydecanoyl-[acyl-carrier protein] <=> H2O + trans-Dec-2-enoyl-[acp] | inside | 4.2.1.59, 2.3.1.86, 2.3.1.85 | TGME49_321570 | -
Decanoyl-[acp] + NADP+ <=> trans-Dec-2-enoyl-[acp] + NADPH + H+ | Decanoyl-[acp] + NADP+ <=> H+ + NADPH + trans-Dec-2-enoyl-[acp] | inside | 1.3.1.104, 1.3.1.10, 1.3.1.39, 2.3.1.86, 2.3.1.85 | TGME49_234460 | -
Decanoyl-[acp] + NAD+ <=> trans-Dec-2-enoyl-[acp] + NADH + H+ | Decanoyl-[acp] + NAD+ <=> H+ + NADH + trans-Dec-2-enoyl-[acp] | inside | 1.3.1.9 | ENR [TGME49_251930] | -
Tetradecanoyl-CoA + FAD <=> trans-Tetradec-2-enoyl-CoA + FADH2 | FAD + Tetradecanoyl-CoA <=> trans-Tetradec-2-enoyl-CoA + FADH2 | inside | 1.3.8.7, 1.3.8.8, 1.3.8.9, 1.3.3.6 | TGME49_315480 or TGME49_247500 | -
Tetradecanoyl-CoA + NADP+ <=> trans-Tetradec-2-enoyl-CoA + NADPH + H+ | NADP+ + Tetradecanoyl-CoA <=> H+ + NADPH + trans-Tetradec-2-enoyl-CoA | inside | 1.3.1.38, 1.3.1.8 | TGME49_289240 | -
(S)-3-Hydroxytetradecanoyl-CoA <=> trans-Tetradec-2-enoyl-CoA + H2O | (S)-3-Hydroxytetradecanoyl-CoA <=> H2O + trans-Tetradec-2-enoyl-CoA | inside | 4.2.1.74, 4.2.1.17 | TGME49_317705 or TGME49_242390 | -
(4Z,7Z,10Z,13Z,16Z)-Docosapentaenoyl-CoA + Acetyl-CoA <=> CoA + (6Z,9Z,12Z,15Z,18Z)-3-Oxotetracosapentaenoyl-CoA | (4Z,7Z,10Z,13Z,16Z)-Docosapentaenoyl-CoA + Acetyl-CoA <=> (6Z,9Z,12Z,15Z,18Z)-3-Oxotetracosapentaenoyl-CoA + CoA | inside | 2.3.1.176, 2.3.1.16 | TGME49_273740 | -
(4Z,7Z,10Z,13Z,16Z,19Z)-Docosahexaenoyl-CoA + Acetyl-CoA <=> CoA + (6Z,9Z,12Z,15Z,18Z,21Z)-3-Oxotetracosahexaenoyl-CoA | (4Z,7Z,10Z,13Z,16Z,19Z)-Docosahexaenoyl-CoA + Acetyl-CoA <=> (6Z,9Z,12Z,15Z,18Z,21Z)-3-Oxotetracosahexaenoyl-CoA + CoA | inside | 2.3.1.176, 2.3.1.16 | TGME49_273740 | -
Lauroyl-CoA + NADP+ <=> 2-trans-Dodecenoyl-CoA + NADPH + H+ | NADP+ + Lauroyl-CoA <=> H+ + NADPH + 2-trans-Dodecenoyl-CoA | inside | 1.3.1.38, 1.3.1.8 | TGME49_289240 | -
Lauroyl-CoA + FAD <=> 2-trans-Dodecenoyl-CoA + FADH2 | FAD + Lauroyl-CoA <=> FADH2 + 2-trans-Dodecenoyl-CoA | inside | 1.3.8.7, 1.3.8.8, 1.3.3.6 | TGME49_315480 or TGME49_247500 | -
(S)-3-Hydroxydodecanoyl-CoA <=> 2-trans-Dodecenoyl-CoA + H2O | (S)-3-Hydroxydodecanoyl-CoA <=> H2O + 2-trans-Dodecenoyl-CoA | inside | 4.2.1.74, 4.2.1.17 | TGME49_242390 or TGME49_317705 | -
3-Hydroxyoctadecanoyl-CoA <=> (2E)-Octadecenoyl-CoA + H2O | 3-Hydroxyoctadecanoyl-CoA <=> H2O + (2E)-Octadecenoyl-CoA | inside | 4.2.1.134 | TGME49_311290 | -
(2E)-Octadecenoyl-CoA + NADPH + H+ <=> Stearoyl-CoA + NADP+ | H+ + NADPH + (2E)-Octadecenoyl-CoA <=> NADP+ + Stearoyl-CoA | inside | 1.3.1.93 | TGME49_285240 | -
Stearoyl-CoA + 2 Ferrocytochrome b5 + Oxygen + 2 H+ <=> Oleoyl-CoA + 2 Ferricytochrome b5 + 2 H2O | Oxygen + 2 H+ + 2 Ferrocytochrome b5 + Stearoyl-CoA <=> 2 H2O + Oleoyl-CoA + 2 Ferricytochrome b5 | inside | 1.14.19.1 | TGME49_238950 | -
Hexanoyl-[acp] + NAD+ <=> trans-Hex-2-enoyl-[acp] + NADH + H+ | Hexanoyl-[acp] + NAD+ <=> H+ + trans-Hex-2-enoyl-[acp] + NADH | inside | 1.3.1.9 | ENR [TGME49_251930] | -
Hexanoyl-[acp] + NADP+ <=> trans-Hex-2-enoyl-[acp] + NADPH + H+ | Hexanoyl-[acp] + NADP+ <=> H+ + trans-Hex-2-enoyl-[acp] + NADPH | inside | 1.3.1.104, 1.3.1.10, 1.3.1.39, 2.3.1.86, 2.3.1.85 | TGME49_234460 | -
(R)-3-Hydroxyhexanoyl-[acp] <=> trans-Hex-2-enoyl-[acp] + H2O | (R)-3-Hydroxyhexanoyl-[acp] <=> H2O + trans-Hex-2-enoyl-[acp] | inside | 4.2.1.59, 2.3.1.86, 2.3.1.85 | TGME49_321570 | -
Decanoyl-CoA + FAD <=> trans-Dec-2-enoyl-CoA + FADH2 | FAD + Decanoyl-CoA <=> FADH2 + trans-Dec-2-enoyl-CoA | inside | 1.3.8.7, 1.3.8.8, 1.3.3.6 | TGME49_247500 or TGME49_315480 | -
Decanoyl-CoA + NADP+ <=> trans-Dec-2-enoyl-CoA + NADPH + H+ | NADP+ + Decanoyl-CoA <=> H+ + NADPH + trans-Dec-2-enoyl-CoA | inside | 1.3.1.38, 1.3.1.8 | TGME49_289240 | -
(S)-Hydroxydecanoyl-CoA <=> trans-Dec-2-enoyl-CoA + H2O | (S)-Hydroxydecanoyl-CoA <=> H2O + trans-Dec-2-enoyl-CoA | inside | 4.2.1.74, 4.2.1.17 | TGME49_317705 or TGME49_242390 | -
(3R)-3-Hydroxytetradecanoyl-[acyl-carrier protein] <=> trans-Tetradec-2-enoyl-[acp] + H2O | (3R)-3-Hydroxytetradecanoyl-[acyl-carrier protein] <=> H2O + trans-Tetradec-2-enoyl-[acp] | inside | 4.2.1.59, 2.3.1.86, 2.3.1.85 | TGME49_321570 | -
Tetradecanoyl-[acp] + NADP+ <=> trans-Tetradec-2-enoyl-[acp] + NADPH + H+ | Tetradecanoyl-[acp] + NADP+ <=> H+ + trans-Tetradec-2-enoyl-[acp] + NADPH | inside | 1.3.1.104, 1.3.1.10, 1.3.1.39, 2.3.1.86, 2.3.1.85 | TGME49_234460 | -
Tetradecanoyl-[acp] + NAD+ <=> trans-Tetradec-2-enoyl-[acp] + NADH + H+ | Tetradecanoyl-[acp] + NAD+ <=> H+ + trans-Tetradec-2-enoyl-[acp] + NADH | inside | 1.3.1.9 | ENR [TGME49_251930] | -
(3R)-3-Hydroxyoctanoyl-[acyl-carrier protein] <=> trans-Oct-2-enoyl-[acp] + H2O | (3R)-3-Hydroxyoctanoyl-[acyl-carrier protein] <=> H2O + trans-Oct-2-enoyl-[acp] | inside | 4.2.1.59, 2.3.1.86, 2.3.1.85 | TGME49_321570 | -
Octanoyl-[acp] + NADP+ <=> trans-Oct-2-enoyl-[acp] + NADPH + H+ | NADP+ + Octanoyl-[acp] <=> H+ + NADPH + trans-Oct-2-enoyl-[acp] | inside | 1.3.1.104, 1.3.1.10, 1.3.1.39, 2.3.1.86, 2.3.1.85 | TGME49_234460 | -
Octanoyl-[acp] + NAD+ <=> trans-Oct-2-enoyl-[acp] + NADH + H+ | NAD+ + Octanoyl-[acp] <=> H+ + NADH + trans-Oct-2-enoyl-[acp] | inside | 1.3.1.9 | ENR [TGME49_251930] | -
Dodecanoyl-[acyl-carrier protein] + NAD+ <=> trans-Dodec-2-enoyl-[acp] + NADH + H+ | NAD+ + Dodecanoyl-[acyl-carrier protein] <=> H+ + NADH + trans-Dodec-2-enoyl-[acp] | inside | 1.3.1.9 | ENR [TGME49_251930] | -
Dodecanoyl-[acyl-carrier protein] + NADP+ <=> trans-Dodec-2-enoyl-[acp] + NADPH + H+ | NADP+ + Dodecanoyl-[acyl-carrier protein] <=> H+ + NADPH + trans-Dodec-2-enoyl-[acp] | inside | 1.3.1.104, 1.3.1.10, 1.3.1.39, 2.3.1.86, 2.3.1.85 | TGME49_234460 | -
(R)-3-Hydroxydodecanoyl-[acp] <=> trans-Dodec-2-enoyl-[acp] + H2O | (R)-3-Hydroxydodecanoyl-[acp] <=> H2O + trans-Dodec-2-enoyl-[acp] | inside | 4.2.1.59, 2.3.1.86, 2.3.1.85 | TGME49_321570 | -
(2E)-Octadecenoyl-[acp] + NADH + H+ <=> Octadecanoyl-[acyl-carrier protein] + NAD+ | H+ + (2E)-Octadecenoyl-[acp] + NADH <=> Octadecanoyl-[acyl-carrier protein] + NAD+ | inside | 1.3.1.9 | ENR [TGME49_251930] | -
(6Z,9Z,12Z,15Z,18Z)-Tetracosapentaenoyl-CoA + Oxygen <=> (2E,6Z,9Z,12Z,15Z,18Z)-Tetracosahexaenoyl-CoA + Hydrogen peroxide | Oxygen + (6Z,9Z,12Z,15Z,18Z)-Tetracosapentaenoyl-CoA <=> Hydrogen peroxide + (2E,6Z,9Z,12Z,15Z,18Z)-Tetracosahexaenoyl-CoA | inside | 1.3.3.6 | TGME49_315480 or TGME49_247500 | -
Decanoyl-CoA + Acetyl-CoA <=> CoA + 3-Oxododecanoyl-CoA | Decanoyl-CoA + Acetyl-CoA <=> CoA + 3-Oxododecanoyl-CoA | inside | 2.3.1.16 | TGME49_273740 | -
(S)-3-Hydroxybutanoyl-CoA <=> Crotonoyl-CoA + H2O | (S)-3-Hydroxybutanoyl-CoA <=> H2O + Crotonoyl-CoA | inside | 4.2.1.17 | TGME49_242390 or TGME49_317705 | -
Butanoyl-CoA + FAD <=> FADH2 + Crotonoyl-CoA | Butanoyl-CoA + FAD <=> Crotonoyl-CoA + FADH2 | inside | 1.3.8.1, 1.3.8.7, 1.3.3.6 | TGME49_315480 or TGME49_247500 | -
2 Acetyl-CoA <=> CoA + Acetoacetyl-CoA | 2 Acetyl-CoA <=> Acetoacetyl-CoA + CoA | inside | 2.3.1.9, 2.3.1.16 | TGME49_273740 or TGME49_301120 | -
Acetyl-CoA + Butanoyl-CoA <=> CoA + 3-Oxohexanoyl-CoA | Butanoyl-CoA + Acetyl-CoA <=> 3-Oxohexanoyl-CoA + CoA | inside | 2.3.1.9, 2.3.1.16 | TGME49_273740 | -

Subsystem: Fatty acid metabolism